sbicolor_plastidial_model_noOrganellar (samseaver/omic_amn_mm): Cysteine and methionine metabolism
Organism: an organism or community that the file does not name
5 reactions and 5 genes.
The model file names no subsystems; reactions are grouped by the subsystem or pathway that their identifiers have in BiGG, VMH, KEGG or MetaCyc, so a group may be only a fragment of its pathway.

reaction | equation | compartment | EC | gene rule | PMID
S-Methyl-5-thio-D-ribulose-1-phosphate hydro-lyase | methylthioribulose-1-phosphate => 2,3-diketo5-methylthio-1-phosphopentane + H2O | d0 | 4.2.1.109 | Sobic.005G110541 or Sobic.003G108800 | -
2,3-diketo-5-methylthiopentyl-1-phosphate enolase | 2-Hydroxy-3-keto-5-methylthiopentenyl-1-phosphate => 2,3-diketo5-methylthio-1-phosphopentane | d0 | 3.1.3.77, 5.3.2.5 | Sobic.005G110541 or Sobic.003G108800 | -
2-hydroxy-3-keto-5-methylthiopentenyl-1-phosphate phophatase | H2O + 2-Hydroxy-3-keto-5-methylthiopentenyl-1-phosphate <=> 1,2-dihydroxy-3-keto-5-methylthiopentene + Phosphate | d0 | 3.1.3.77, 3.1.3.87 | Sobic.005G110541 or Sobic.003G108800 | -
Beta-cystathionase | (2R)-2-azaniumyl-4-{[(2R)-2-azaniumyl-2-carboxylatoethyl]sulfanyl}butanoate + H2O => NH3 + Pyruvate + Homocysteine | d0 | 4.4.1.8 | Sobic.010G059200 | -
5-Methyltetrahydrofolate:L-homocysteine S-methyltransferase | Homocysteine + 5-Methyltetrahydrofolate <=> L-Methionine + Tetrahydrofolate | d0 | 2.1.1.13 | Sobic.001G148900 or Sobic.008G178800 | -

Genes: Sobic.001G148900, Sobic.008G178800, Sobic.005G110541, Sobic.003G108800, Sobic.010G059200